One subsystem of 1631871.0 (lanl/friendlyNets), a genome-scale metabolic model of Weissella thailandensis: 11 reactions and 10 genes.
The model file names no subsystems; reactions are grouped by the subsystem or pathway that their identifiers have in BiGG, VMH, KEGG or MetaCyc, so a group may be only a fragment of its pathway.

- ATP + L-Glutamate → L-Glutamyl 5-phosphate + ADP in the cytosol. ATP:L-glutamate 5-phosphotransferase (EC 2.7.2.11), encoded by WP_075270493.1.
- NADPH + H+ + L-Glutamyl 5-phosphate → L-Glutamate5-semialdehyde + NADP + Phosphate in the cytosol. L-glutamate-5-semialdehyde:NADP+ 5-oxidoreductase (phosphorylating) (EC 1.2.1.41), encoded by WP_075270492.1.
- L-Glutamate5-semialdehyde → H2O + H+ + 1-Pyrroline-5-carboxylate in the cytosol. L-glutamate 5-semialdehyde dehydratase (spontaneous), no gene assigned.
- NADP + L-Proline ⇌ 1-Pyrroline-5-carboxylate + NADPH + 2 H+ in the cytosol. L-Proline:NADP+ 5-oxidoreductase (EC 1.5.1.2), encoded by WP_075269073.1.
- NAD + L-Proline ⇌ NADH + 2 H+ + 1-Pyrroline-5-carboxylate in the cytosol. L-Proline:NAD+ 5-oxidoreductase (EC 1.5.1.2), encoded by WP_075269073.1.
- L-Glutamate + L-Glutamate5-semialdehyde → 2-Oxoglutarate + Ornithine in the cytosol. L-Ornithine:2-oxo-acid aminotransferase (EC 2.6.1.13), no gene assigned.
- N-Acetylornithine + H2O ⇌ Ornithine + Acetate in the cytosol. N2-Acetyl-L-ornithine amidohydrolase (EC 3.5.1.14, 3.5.1.16), encoded by WP_075269639.1.
- N-Acetyl-L-citrulline + H2O ⇌ Acetate + Citrulline in the cytosol. N-acetyl-L-citrulline amidohydrolase (EC 3.5.1.16), encoded by WP_075269639.1.
- Ornithine + Carbamoylphosphate → Phosphate + H+ + Citrulline in the cytosol. Carbamoyl-phosphate:L-ornithine carbamoyltransferase (EC 2.1.3.3), no gene assigned.
- Acetyl-CoA + L-Glutamate → CoA + N-Acetyl-L-glutamate + H+ in the cytosol. Acetyl-CoA:L-glutamate N-acetyltransferase (EC 2.3.1.1), encoded by WP_075268813.1 or WP_237342635.1 or WP_075268809.1 or WP_075270458.1.
- Creatinine + H2O + H+ ⇌ NH3 + N-Methylhydantoin in the cytosol. Creatinine iminohydrolase (EC 3.5.4.1, 3.5.4.21), encoded by WP_075269176.1 or WP_075270258.1.

Subsystem: Arginine and proline metabolism